One subsystem of 1307428.4 (emmamglass/PATHGENN), a genome-scale metabolic model of Fusobacterium nucleatum subsp. nucleatum ChDC F316: 11 reactions and 10 genes.
The model file names no subsystems; reactions are grouped by the subsystem or pathway that their identifiers have in BiGG, VMH, KEGG or MetaCyc, so a group may be only a fragment of its pathway.
Gene identifiers with a prefix, such as fnu:FN1788, appear to be sequence matches in KEGG and can belong to other species.

- 2-C-methyl-D-erythritol2-4-cyclodiphosphate + CMP => 2-phospho-4--cytidine5-diphospho-2-C-methyl-D-erythritol in the cytosol. 2-C-methyl-D-erythritol 2,4-cyclodiphosphate synthase (EC 4.6.1.12), encoded by fnu:FN1788.
- 4--cytidine5-diphospho-2-C-methyl-D-erythritol + ATP <=> ADP + H+ + 2-phospho-4--cytidine5-diphospho-2-C-methyl-D-erythritol in the cytosol. Cdp-Me Kinase (EC 2.7.1.148), encoded by fnu:FN0021.
- 2-C-methyl-D-erythritol4-phosphate + NADP <=> NADPH + H+ + 1-deoxy-D-xylulose5-phosphate in the cytosol. 1-Deoxy-D-xylulose-5-phosphate isomeroreductase (EC 1.1.1.267), encoded by fnu:FN1324.
- 2 H+ + 2-C-methyl-D-erythritol2-4-cyclodiphosphate + 2 Reducedferredoxin <=> H2O + 1-Hydroxy-2-methyl-2-butenyl 4-diphosphate + 2 Oxidizedferredoxin in the cytosol. (E)-4-hydroxy-3-methylbut-2-en-1-yl-diphosphate:oxidized ferredoxin (EC 1.17.7.1), encoded by fnu:FN0478.
- 1-Hydroxy-2-methyl-2-butenyl 4-diphosphate + NADH + H+ => H2O + NAD + DMAPP in the cytosol. (E)-4-hydroxy-3-methylbut-2-en-1-yl diphosphate reductase (EC 1.17.1.2), encoded by fus:HMPREF0409_02068.
- DMAPP + Isopentenyldiphosphate => PPi + H+ + Geranyldiphosphate in the cytosol. (2E,6E)-farnesyl diphosphate synthetase (EC 2.5.1.1), encoded by fnu:FN1327.
- Isopentenyldiphosphate + Geranyldiphosphate => PPi + Farnesyldiphosphate + H+ in the cytosol. (2E,6E)-farnesyl diphosphate synthase (EC 2.5.1.10), encoded by fnu:FN1327.
- Isopentenyldiphosphate + Farnesyldiphosphate => Geranylgeranyl diphosphate + PPi + H+ in the cytosol. Trans,Trans-Farnesyl-Diphosphate:Isopentenyl-Diphosphate Farnesyltranstransferase (EC 2.5.1.29), encoded by fnu:FN1327.
- 4 Isopentenyldiphosphate + Farnesyldiphosphate => all-trans-Heptaprenyl diphosphate + 4 PPi + 4 H+ in the cytosol. Heppp Synthase (EC 2.5.1.30), encoded by sth:STH903 or fnu:FN0367 or fnu:FN1541.
- NADPH + H+ + 1-Hydroxy-2-methyl-2-butenyl 4-diphosphate => H2O + NADP + Isopentenyldiphosphate in the cytosol. (E)-4-hydroxy-3-methylbut-2-en-1-yl diphosphate reductase (EC 1.17.1.2), encoded by fus:HMPREF0409_02068.
- trans,trans,cis-Geranylgeranyl diphosphate + 7 Isopentenyldiphosphate => Bactoprenyl diphosphate + 7 PPi + 7 H+ in the cytosol. Di-Trans,Poly-Cis-Decaprenyl-Diphosphate:Isopentenyl-Diphosphate (EC 2.5.1.31), encoded by fnu:FN1326.

Subsystem: Terpenoid backbone biosynthesis